# Pyruvate metabolism - Mycobacterium tuberculosis variant bovis BCG ATCC 35743
KEGG pathway mbx00620
Organism: Mycobacterium tuberculosis variant bovis BCG ATCC 35743 (Prokaryotes > Bacteria > Actinomycetota > Mycobacterium)
Projected from a reference pathway through KEGG orthologs, so not all of it need apply to this organism.
Only part of this genome's gene assignments is listed here.
Class: Metabolism > Carbohydrate metabolism

## Pyruvate oxidation, pyruvate => acetyl-CoA (module M00307, complete in this genome)
(1) Pyruvate + Thiamin diphosphate => 2-(alpha-Hydroxyethyl)thiamine diphosphate. Pyruvate + Thiamin diphosphate <=> 2-(alpha-Hydroxyethyl)thiamine diphosphate + CO2 (R00014, EC 1.2.4.1). Catalysed by pyruvate dehydrogenase E1 component: BCGT_2064.
(2) 2-(alpha-Hydroxyethyl)thiamine diphosphate + Enzyme N6-(lipoyl)lysine <=> [Dihydrolipoyllysine-residue acetyltransferase] S-acetyldihydrolipoyllysine + Thiamin diphosphate (R03270, EC 1.2.4.1). Catalysed by pyruvate dehydrogenase E1 component: BCGT_2064.
(3) [Dihydrolipoyllysine-residue acetyltransferase] S-acetyldihydrolipoyllysine <=> Acetyl-CoA + Enzyme N6-(dihydrolipoyl)lysine. Acetyl-CoA + Enzyme N6-(dihydrolipoyl)lysine <=> CoA + [Dihydrolipoyllysine-residue acetyltransferase] S-acetyldihydrolipoyllysine (R02569, EC 2.3.1.12). Catalysed by pyruvate dehydrogenase E2 component (dihydrolipoyllysine-residue acetyltransferase): BCGT_2032.
- Alternative to steps 1-3: Pyruvate => Acetyl-CoA. Pyruvate + CoA + NAD+ <=> Acetyl-CoA + CO2 + NADH + H+ (R00209, EC 1.2.1.104). Catalysed by pyruvate dehydrogenase E1 component: BCGT_2064; dihydrolipoyl dehydrogenase: BCGT_0236; pyruvate dehydrogenase E2 component (dihydrolipoyllysine-residue acetyltransferase): BCGT_2032. Alternatively: 2 Reduced ferredoxin + Acetyl-CoA + CO2 + 2 H+ <=> 2 Oxidized ferredoxin + Pyruvate + CoA (R01196, EC 1.2.7.11). Catalysed by 2-oxoglutarate/2-oxoacid ferredoxin oxidoreductase subunit alpha: BCGT_2287; 2-oxoglutarate/2-oxoacid ferredoxin oxidoreductase subunit beta: BCGT_2286.
(4) Enzyme N6-(dihydrolipoyl)lysine <=> Enzyme N6-(lipoyl)lysine. Enzyme N6-(dihydrolipoyl)lysine + NAD+ <=> Enzyme N6-(lipoyl)lysine + NADH + H+ (R07618, EC 1.8.1.4). Catalysed by dihydrolipoyl dehydrogenase: BCGT_0236.

## Phosphate acetyltransferase-acetate kinase pathway, acetyl-CoA => acetate (module M00579, complete in this genome)
(1) Acetyl-CoA <=> Acetyl phosphate. Acetyl-CoA + Orthophosphate <=> CoA + Acetyl phosphate (R00230, EC 2.3.1.8). Catalysed by phosphate acetyltransferase: BCGT_0179.
(2) Acetyl phosphate <=> Acetate. ATP + Acetate <=> ADP + Acetyl phosphate (R00315, EC 2.7.2.1). Catalysed by acetate kinase: BCGT_0180.

## Further reactions
- Pyruvate <=> Phosphoenolpyruvate. ATP + Pyruvate + Orthophosphate <=> AMP + Phosphoenolpyruvate + Diphosphate (R00206, EC 2.7.9.1). Catalysed by pyruvate, orthophosphate dikinase: BCGT_0954.
- Oxaloacetate <=> (S)-Malate. (S)-Malate + NAD+ <=> Oxaloacetate + NADH + H+ (R00342, EC 1.1.1.37). Catalysed by malate dehydrogenase: BCGT_1072.
- Phosphoenolpyruvate => Pyruvate. ATP + Pyruvate <=> ADP + Phosphoenolpyruvate (R00200, EC 2.7.1.40). Catalysed by pyruvate kinase: BCGT_1432.
- Acetyl phosphate => Acetate. Acetyl phosphate + H2O <=> Acetate + Orthophosphate (R00317, EC 3.6.1.7). Catalysed by acylphosphatase: BCGT_2761.
- Acetate <=> Acetyl adenylate. ATP + Acetate <=> Diphosphate + Acetyl adenylate (R00316, EC 6.2.1.1). Catalysed by acetyl-CoA synthetase: BCGT_3527.
- Acetyl adenylate <=> Acetyl-CoA. Acetyl adenylate + CoA <=> AMP + Acetyl-CoA (R00236, EC 6.2.1.1). Catalysed by acetyl-CoA synthetase: BCGT_3527.
- Acetyl-CoA => Acetoacetyl-CoA. 2 Acetyl-CoA <=> CoA + Acetoacetyl-CoA (R00238, EC 2.3.1.9). Catalysed by acetyl-CoA C-acetyltransferase: BCGT_0008, BCGT_0664, BCGT_0724, BCGT_0894, BCGT_1157, BCGT_1700, BCGT_3386, BCGT_3412, BCGT_3422.
- Acetyl-CoA => (S)-Malate. (S)-Malate + CoA <=> Acetyl-CoA + H2O + Glyoxylate (R00472, EC 2.3.3.9). Catalysed by malate synthase: BCGT_1668.
- (S)-Malate <=> Pyruvate. (S)-Malate + NAD+ <=> Pyruvate + CO2 + NADH + H+ (R00214, EC 1.1.1.38). Catalysed by malate dehydrogenase (oxaloacetate-decarboxylating): BCGT_2162.
- Pyruvate => Oxaloacetate. ATP + Pyruvate + HCO3- <=> ADP + Orthophosphate + Oxaloacetate (R00344, EC 6.4.1.1). Catalysed by pyruvate carboxylase: BCGT_2805.
- Acetyl-CoA => Malonyl-CoA. ATP + Acetyl-CoA + HCO3- <=> ADP + Orthophosphate + Malonyl-CoA (R00742, EC 6.4.1.2). Catalysed by acetyl-CoA/propionyl-CoA/long-chain acyl-CoA carboxylase, biotin carboxylase, biotin carboxyl carrier protein: BCGT_3149; acetyl-CoA/propionyl-CoA carboxylase carboxyl transferase subunit: BCGT_2070.
- Acetyl-CoA => alpha-Isopropylmalate. alpha-Isopropylmalate + CoA <=> Acetyl-CoA + 3-Methyl-2-oxobutanoic acid + H2O (R01213, EC 2.3.3.13). Catalysed by 2-isopropylmalate synthase: BCGT_3572.
- Phosphoenolpyruvate => Pyruvate. Nucleoside triphosphate + Pyruvate <=> NDP + Phosphoenolpyruvate (R02320, EC 2.7.1.40). Catalysed by pyruvate kinase: BCGT_1432.
- Oxaloacetate <=> Phosphoenolpyruvate. GTP + Oxaloacetate <=> GDP + Phosphoenolpyruvate + CO2 (R00431, EC 4.1.1.32). Catalysed by phosphoenolpyruvate carboxykinase (GTP): BCGT_4014.
- Oxaloacetate <=> Phosphoenolpyruvate. ITP + Oxaloacetate <=> IDP + Phosphoenolpyruvate + CO2 (R00726, EC 4.1.1.32). Catalysed by phosphoenolpyruvate carboxykinase (GTP): BCGT_4014.
- (S)-Malate <=> Fumarate. (S)-Malate <=> Fumarate + H2O (R01082, EC 4.2.1.2). Catalysed by fumarate hydratase, class II: BCGT_0927.
- Fumarate => Succinate. Quinone + Succinate <=> Hydroquinone + Fumarate (R02164, EC 1.3.5.1). Catalysed by succinate dehydrogenase flavoprotein subunit: BCGT_1380; succinate dehydrogenase iron-sulfur subunit: BCGT_1381; succinate dehydrogenase subunit D: BCGT_1382.
- (S)-Malate <=> Oxaloacetate. (S)-Malate + FAD <=> Oxaloacetate + FADH2 (R01257, EC 1.1.5.4). Catalysed by malate dehydrogenase (quinone): BCGT_2684.
- (S)-Lactate => Pyruvate. (S)-Lactate + 2 Ferricytochrome c <=> Pyruvate + 2 Ferrocytochrome c + 2 H+ (R00196, EC 1.1.2.3). Catalysed by L-lactate dehydrogenase (cytochrome): BCGT_1705.
- Ethanol <=> Acetaldehyde. Ethanol + NADP+ <=> Acetaldehyde + NADPH + H+ (R00746, EC 1.1.1.2). Catalysed by alcohol dehydrogenase (NADP+): BCGT_2892.
- Acetaldehyde <=> Acetyl-CoA. Acetaldehyde + CoA + NAD+ <=> Acetyl-CoA + NADH + H+ (R00228, EC 1.2.1.10). Catalysed by acetaldehyde dehydrogenase: BCGT_3401.
- Acetaldehyde <=> Acetate. Acetaldehyde + NAD+ + H2O <=> Acetate + NADH + H+ (R00710, EC 1.2.1.3). Catalysed by aldehyde dehydrogenase (NAD+): BCGT_0568, BCGT_3947, BCGT_4024.
- Acetaldehyde <=> Acetate. Acetaldehyde + NADP+ + H2O <=> Acetate + NADPH + H+ (R00711, EC 1.2.1.-). Catalysed by aldehyde dehydrogenase: BCGT_0232.
- Ethanol <=> Acetaldehyde. Ethanol + NAD+ <=> Acetaldehyde + NADH + H+ (R00754, EC 1.1.1.1). Catalysed by alcohol dehydrogenase: BCGT_1360; S-(hydroxymethyl)glutathione dehydrogenase / alcohol dehydrogenase: BCGT_0562; alcohol dehydrogenase, propanol-preferring: BCGT_1694.
- (R)-S-Lactoylglutathione => (R)-Lactate. (R)-S-Lactoylglutathione + H2O <=> Glutathione + (R)-Lactate (R01736, EC 3.1.2.6). Catalysed by hydroxyacylglutathione hydrolase: BCGT_2425.

## Modules complete in this genome
- Phosphate acetyltransferase-acetate kinase pathway, acetyl-CoA => acetate (M00579)
- Pyruvate oxidation, pyruvate => acetyl-CoA (M00307)
